# Biosynthesis of secondary metabolites - Chelatococcus daeguensis (part 2 of 2)
KEGG pathway cdq01110
Organism: Chelatococcus daeguensis (Prokaryotes > Bacteria > Alphaproteobacteria > Chelatococcus)
Projected from a reference pathway through KEGG orthologs, so not all of it need apply to this organism.

Further reactions:
Acetyl-CoA <=> Malonyl-CoA. ATP + Acetyl-CoA + HCO3- <=> ADP + Orthophosphate + Malonyl-CoA (R00742, EC 6.4.1.2). Catalysed by acetyl-CoA carboxylase, biotin carboxylase subunit: BOQ54_08855; acetyl-CoA carboxylase carboxyl transferase subunit alpha: BOQ54_00660; acetyl-CoA carboxylase carboxyl transferase subunit beta: BOQ54_01005; acetyl-CoA carboxylase biotin carboxyl carrier protein: BOQ54_08860.
Acetaldehyde <=> Acetate. Acetaldehyde + NAD+ + H2O <=> Acetate + NADH + H+ (R00710, EC 1.2.1.3). Catalysed by aldehyde dehydrogenase (NAD+): BOQ54_10980, BOQ54_17310, BOQ54_17645.
Acetate <=> Acetyl-CoA. ATP + Acetate + CoA <=> AMP + Diphosphate + Acetyl-CoA (R00235, EC 6.2.1.1). Catalysed by acetyl-CoA synthetase: BOQ54_01885, BOQ54_02100.
Acetaldehyde <=> Acetate. Acetaldehyde + NADP+ + H2O <=> Acetate + NADPH + H+ (R00711, EC 1.2.1.-). Catalysed by aldehyde dehydrogenase: BOQ54_17160.
Malonyl-CoA <=> Dodecanoyl-[acyl-carrier protein]. Malonyl-CoA + Acetyl-CoA <=> Dodecanoyl-[acyl-carrier protein] (R11671). Catalysed by 3-oxoacyl-[acyl-carrier protein] reductase: BOQ54_00380, BOQ54_02265, BOQ54_03570, BOQ54_07580, BOQ54_07845, BOQ54_12365, fabG (BOQ54_13355), BOQ54_15475, BOQ54_15480; enoyl-[acyl-carrier protein] reductase I: BOQ54_00205, BOQ54_06175; [acyl-carrier-protein] S-malonyltransferase: BOQ54_07575.
L-Aspartate <=> Oxaloacetate. L-Aspartate + 2-Oxoglutarate <=> Oxaloacetate + L-Glutamate (R00355, EC 2.6.1.1). Catalysed by aspartate aminotransferase: BOQ54_13065, BOQ54_14705.
Oxaloacetate <=> Phosphoenolpyruvate. ATP + Oxaloacetate <=> ADP + Phosphoenolpyruvate + CO2 (R00341, EC 4.1.1.49). Catalysed by phosphoenolpyruvate carboxykinase (ATP): BOQ54_01045.
Pyruvate <=> Phosphoenolpyruvate. ATP + Pyruvate <=> ADP + Phosphoenolpyruvate (R00200, EC 2.7.1.40). Catalysed by pyruvate kinase: BOQ54_14045.
Pyruvate <=> Acetyl-CoA. Pyruvate + CoA + NAD+ <=> Acetyl-CoA + CO2 + NADH + H+ (R00209, EC 1.2.1.104). Catalysed by pyruvate dehydrogenase E1 component subunit alpha: BOQ54_09385; pyruvate dehydrogenase E1 component subunit beta: BOQ54_09390; pyruvate dehydrogenase E1 component: BOQ54_04235; dihydrolipoyl dehydrogenase: BOQ54_01935, BOQ54_09400, BOQ54_12935; pyruvate dehydrogenase E2 component (dihydrolipoyllysine-residue acetyltransferase): BOQ54_03605, BOQ54_09395, BOQ54_17170.
4-Coumarate <=> 4-Hydroxystyrene. 4-Coumarate <=> 4-Hydroxystyrene + CO2 (R02952, EC 4.1.1.102). Catalysed by flavin prenyltransferase: BOQ54_18000.
L-Tyrosine <=> 3-(4-Hydroxyphenyl)pyruvate. L-Tyrosine + 2-Oxoglutarate <=> 3-(4-Hydroxyphenyl)pyruvate + L-Glutamate (R00734, EC 2.6.1.1, 2.6.1.9). Catalysed by aspartate aminotransferase: BOQ54_13065, BOQ54_14705; histidinol-phosphate aminotransferase: BOQ54_02840.
Dimethylallyl diphosphate <=> tRNA containing 6-isopentenyladenosine. Dimethylallyl diphosphate + tRNA adenine <=> Diphosphate + tRNA containing 6-isopentenyladenosine (R01122, EC 2.5.1.75). Catalysed by tRNA dimethylallyltransferase: BOQ54_12475.
Dimethylallyl diphosphate <=> 1-Hydroxy-2-methyl-2-butenyl 4-diphosphate. Dimethylallyl diphosphate + 2 Oxidized ferredoxin + H2O <=> 1-Hydroxy-2-methyl-2-butenyl 4-diphosphate + 2 Reduced ferredoxin + 2 H+ (R08210, EC 1.17.7.4). Catalysed by 4-hydroxy-3-methylbut-2-en-1-yl diphosphate reductase: BOQ54_05630.
Menaquinone <=> Menaquinol. Menaquinone + H+ + NADH <=> Menaquinol + NAD+ (R02964, EC 1.6.5.2). Catalysed by NAD(P)H dehydrogenase (quinone): BOQ54_14630; NAD(P)H dehydrogenase (quinone): BOQ54_06005, BOQ54_17475.
Phylloquinol <=> Phylloquinone. Phylloquinone + NADH + H+ <=> Phylloquinol + NAD+ (R03816, EC 1.6.5.2). Catalysed by NAD(P)H dehydrogenase (quinone): BOQ54_14630; NAD(P)H dehydrogenase (quinone): BOQ54_06005, BOQ54_17475.
L-Valine <=> 3-Methyl-2-oxobutanoic acid. L-Valine + H2O + NAD+ <=> 3-Methyl-2-oxobutanoic acid + Ammonia + NADH + H+ (R01434, EC 1.4.1.9). Catalysed by leucine dehydrogenase: BOQ54_13375.
L-Isoleucine <=> (S)-3-Methyl-2-oxopentanoic acid. L-Isoleucine + NAD+ + H2O <=> (S)-3-Methyl-2-oxopentanoic acid + Ammonia + NADH + H+ (R02196, EC 1.4.1.9). Catalysed by leucine dehydrogenase: BOQ54_13375.
2-Oxoglutarate <=> Succinyl-CoA. 2-Oxoglutarate + CoA + NAD+ <=> Succinyl-CoA + CO2 + NADH + H+ (R08549, EC 1.2.1.105). Catalysed by 2-oxoglutarate dehydrogenase E1 component: BOQ54_01945; dihydrolipoyl dehydrogenase: BOQ54_01935, BOQ54_09400, BOQ54_12935; 2-oxoglutarate dehydrogenase E2 component (dihydrolipoamide succinyltransferase): BOQ54_01940.
L-Glutamate <=> 2-Oxoglutarate. 2 L-Glutamate + NADP+ <=> L-Glutamine + 2-Oxoglutarate + NADPH + H+ (R00114, EC 1.4.1.13). Catalysed by glutamate synthase (NADPH) large chain: BOQ54_14105; glutamate synthase (NADPH) small chain: gltD (BOQ54_14110).
L-Glutamate <=> L-Glutamyl 5-phosphate. ATP + L-Glutamate <=> ADP + L-Glutamyl 5-phosphate (R00239, EC 2.7.2.11). Catalysed by glutamate 5-kinase: BOQ54_04015.
L-Glutamate <=> N-Acetyl-L-glutamate. Acetyl-CoA + L-Glutamate <=> CoA + N-Acetyl-L-glutamate (R00259, EC 2.3.1.1). Catalysed by glutamate N-acetyltransferase / amino-acid N-acetyltransferase: BOQ54_00630.
N-Acetyl-L-glutamate <=> N-Acetyl-L-glutamate 5-phosphate. ATP + N-Acetyl-L-glutamate <=> ADP + N-Acetyl-L-glutamate 5-phosphate (R02649, EC 2.7.2.8). Catalysed by acetylglutamate kinase: BOQ54_01395.
Uroporphyrinogen I <=> Coproporphyrinogen I. Uroporphyrinogen I <=> Coproporphyrinogen I + 4 CO2 (R04972, EC 4.1.1.37). Catalysed by uroporphyrinogen decarboxylase: BOQ54_00780.
Heme <=> Heme O. Heme + H2O + trans,trans-Farnesyl diphosphate <=> Heme O + Diphosphate (R07411, EC 2.5.1.141). Catalysed by heme o synthase: BOQ54_05750.
Heme O <=> Heme A. Heme O + H2O + 2 Acceptor <=> Heme A + 2 Reduced acceptor (R07412, EC 1.17.99.9). Catalysed by heme a synthase: BOQ54_08270.
Heme <=> Biliverdin-IX-delta. Heme + 3 Reduced acceptor + 3 Oxygen <=> Biliverdin-IX-delta + CO + Fe2+ + 3 Acceptor + 3 H2O (R11816, EC 1.14.99.58). Catalysed by heme oxygenase (biliverdin-IX-beta and delta-forming): BOQ54_01040.
3-Phospho-D-glycerate <=> 3-Phospho-D-glyceroyl phosphate. ATP + 3-Phospho-D-glycerate <=> ADP + 3-Phospho-D-glyceroyl phosphate (R01512, EC 2.7.2.3). Catalysed by phosphoglycerate kinase: BOQ54_13845.
3-Phospho-D-glycerate <=> 3-Phosphonooxypyruvate. 3-Phospho-D-glycerate + NAD+ <=> 3-Phosphonooxypyruvate + NADH + H+ (R01513, EC 1.1.1.95). Catalysed by D-3-phosphoglycerate dehydrogenase / 2-oxoglutarate reductase: BOQ54_13580.
L-Serine <=> Pyruvate. L-Serine <=> Pyruvate + Ammonia (R00220, EC 4.3.1.19). Catalysed by threonine dehydratase: BOQ54_02870, BOQ54_05100, BOQ54_08060, BOQ54_14530, BOQ54_17565.
L-Serine <=> O-Phospho-L-serine. O-Phospho-L-serine + H2O <=> L-Serine + Orthophosphate (R00582, EC 3.1.3.3). Catalysed by phosphoserine phosphatase: BOQ54_12480.
O-Phospho-L-serine <=> 3-Phosphonooxypyruvate. O-Phospho-L-serine + 2-Oxoglutarate <=> 3-Phosphonooxypyruvate + L-Glutamate (R04173, EC 2.6.1.52). Catalysed by phosphoserine aminotransferase: BOQ54_13585.
L-Cystathionine <=> L-Homocysteine. L-Cystathionine + H2O <=> L-Homocysteine + Ammonia + Pyruvate (R01286, EC 4.4.1.13). Catalysed by cysteine-S-conjugate beta-lyase: BOQ54_11085.
L-Homocysteine <=> L-Methionine. 5-Methyltetrahydrofolate + L-Homocysteine <=> Tetrahydrofolate + L-Methionine (R00946, EC 2.1.1.13). Catalysed by 5-methyltetrahydrofolate--homocysteine methyltransferase: BOQ54_12745.
2-(2'-Methylthio)ethylmalic acid <=> 3-(2'-Methylthio)ethylmalic acid (R08620, EC 4.2.1.170). Catalysed by 3-isopropylmalate/(R)-2-methylmalate dehydratase large subunit: BOQ54_02930.
2-Oxo-5-methylthiopentanoic acid <=> Homomethionine. 2-Oxo-5-methylthiopentanoic acid + L-Amino acid <=> Homomethionine + 2-Oxo acid (R08622, EC 2.6.1.-). Catalysed by branched-chain amino acid aminotransferase: BOQ54_08650, BOQ54_13700.
D-Glycerate <=> 2-Phospho-D-glycerate. D-Glycerate + ATP <=> 2-Phospho-D-glycerate + ADP (R08572, EC 2.7.1.165). Catalysed by glycerate 2-kinase: BOQ54_14035.
2-Phospho-D-glycerate <=> Phosphoenolpyruvate. 2-Phospho-D-glycerate <=> Phosphoenolpyruvate + H2O (R00658, EC 4.2.1.11). Catalysed by enolase 1/2/3: BOQ54_09375.
2-Phospho-D-glycerate <=> 3-Phospho-D-glycerate (R01518, EC 5.4.2.11). Catalysed by 2,3-bisphosphoglycerate-dependent phosphoglycerate mutase: BOQ54_16720.
Ammonia <=> L-Glutamine. L-Glutamine + H2O <=> L-Glutamate + Ammonia (R00256, EC 3.5.1.2, 6.3.5.5). Catalysed by carbamoyl-phosphate synthase large subunit: BOQ54_12995; carbamoyl-phosphate synthase small subunit: BOQ54_12990; phosphoribosylformylglycinamidine synthase subunit PurQ / glutaminase: BOQ54_04375.
L-Proline <=> (S)-1-Pyrroline-5-carboxylate. L-Proline + NAD+ <=> (S)-1-Pyrroline-5-carboxylate + NADH + H+ (R01248, EC 1.5.1.2). Catalysed by pyrroline-5-carboxylate reductase: BOQ54_13670.
L-Proline <=> (S)-1-Pyrroline-5-carboxylate. L-Proline + NADP+ <=> (S)-1-Pyrroline-5-carboxylate + NADPH + H+ (R01251, EC 1.5.1.2). Catalysed by pyrroline-5-carboxylate reductase: BOQ54_13670.
L-Proline <=> (S)-1-Pyrroline-5-carboxylate. L-Proline + Quinone <=> (S)-1-Pyrroline-5-carboxylate + Hydroquinone (R01253, EC 1.5.5.2). Catalysed by RHH-type transcriptional regulator, proline utilization regulon repressor / proline dehydrogenase / delta 1-pyrroline-5-carboxylate dehydrogenase: BOQ54_01860.
ATP + Glycerol <=> ADP + sn-Glycerol 3-phosphate (R00847, EC 2.7.1.30). Catalysed by glycerol kinase: BOQ54_01290.
Links D-Glyceraldehyde and D-Glycerate. D-Glyceraldehyde + NAD+ + H2O <=> D-Glycerate + NADH + H+ (R01752, EC 1.2.1.3). Catalysed by aldehyde dehydrogenase (NAD+): BOQ54_10980, BOQ54_17310, BOQ54_17645.
CDP-diacylglycerol <=> Phosphatidylserine. CDP-diacylglycerol + L-Serine <=> CMP + Phosphatidylserine (R01800, EC 2.7.8.8). Catalysed by CDP-diacylglycerol---serine O-phosphatidyltransferase: BOQ54_07165.
Phosphatidylserine <=> Phosphatidylethanolamine. Phosphatidylserine <=> Phosphatidylethanolamine + CO2 (R02055, EC 4.1.1.65). Catalysed by phosphatidylserine decarboxylase: BOQ54_07160.
Phosphatidate <=> CDP-diacylglycerol. CTP + Phosphatidate <=> Diphosphate + CDP-diacylglycerol (R01799, EC 2.7.7.41). Catalysed by phosphatidate cytidylyltransferase: BOQ54_09225.
Phosphatidate <=> 1-Acyl-sn-glycerol 3-phosphate. Phosphatidate + CoA <=> 1-Acyl-sn-glycerol 3-phosphate + Acyl-CoA (R02241, EC 2.3.1.51). Catalysed by 1-acyl-sn-glycerol-3-phosphate acyltransferase: BOQ54_02815.
1,2-Diacyl-sn-glycerol <=> Phosphatidate. ATP + 1,2-Diacyl-sn-glycerol <=> ADP + Phosphatidate (R02240, EC 2.7.1.107). Catalysed by diacylglycerol kinase (ATP): BOQ54_07070.
Phosphatidylethanolamine <=> Phosphatidyl-N-methylethanolamine. S-Adenosyl-L-methionine + Phosphatidylethanolamine <=> S-Adenosyl-L-homocysteine + Phosphatidyl-N-methylethanolamine (R02056, EC 2.1.1.17). Catalysed by phosphatidylethanolamine/phosphatidyl-N-methylethanolamine N-methyltransferase: BOQ54_01835, BOQ54_15630, BOQ54_16690.
Phosphatidyl-N-methylethanolamine <=> Phosphatidyl-N-dimethylethanolamine. S-Adenosyl-L-methionine + Phosphatidyl-N-methylethanolamine <=> S-Adenosyl-L-homocysteine + Phosphatidyl-N-dimethylethanolamine (R03424, EC 2.1.1.71). Catalysed by phosphatidylethanolamine/phosphatidyl-N-methylethanolamine N-methyltransferase: BOQ54_01835, BOQ54_15630, BOQ54_16690.
Phosphatidyl-N-dimethylethanolamine <=> Phosphatidylcholine. S-Adenosyl-L-methionine + Phosphatidyl-N-dimethylethanolamine <=> S-Adenosyl-L-homocysteine + Phosphatidylcholine (R01320, EC 2.1.1.71). Catalysed by phosphatidylethanolamine/phosphatidyl-N-methylethanolamine N-methyltransferase: BOQ54_01835, BOQ54_15630, BOQ54_16690.
ADP <=> ATP. ATP + NDP <=> ADP + Nucleoside triphosphate (R00331, EC 2.7.4.6). Catalysed by nucleoside-diphosphate kinase: BOQ54_10530.
L-Ornithine <=> L-Glutamate 5-semialdehyde. L-Ornithine + 2-Oxoglutarate <=> L-Glutamate 5-semialdehyde + L-Glutamate (R00667, EC 2.6.1.13). Catalysed by ornithine--oxo-acid transaminase: BOQ54_05280.
L-Glutamate 5-semialdehyde <=> L-Glutamyl 5-phosphate. L-Glutamate 5-semialdehyde + Orthophosphate + NADP+ <=> L-Glutamyl 5-phosphate + NADPH + H+ (R03313, EC 1.2.1.41). Catalysed by glutamate-5-semialdehyde dehydrogenase: BOQ54_04010.
N-Acetyl-L-glutamate 5-semialdehyde <=> N-Acetyl-L-glutamate 5-phosphate. N-Acetyl-L-glutamate 5-semialdehyde + Orthophosphate + NADP+ <=> N-Acetyl-L-glutamate 5-phosphate + NADPH + H+ (R03443, EC 1.2.1.38). Catalysed by N-acetyl-gamma-glutamyl-phosphate reductase: BOQ54_11225.
L-Ornithine <=> Putrescine. L-Ornithine <=> Putrescine + CO2 (R00670, EC 4.1.1.17). Catalysed by ornithine decarboxylase: BOQ54_14585.
sn-Glycerol 3-phosphate <=> Glycerone phosphate. sn-Glycerol 3-phosphate + NAD+ <=> Glycerone phosphate + NADH + H+ (R00842, EC 1.1.1.94). Catalysed by glycerol-3-phosphate dehydrogenase (NAD(P)+): BOQ54_02065.
sn-Glycerol 3-phosphate <=> Glycerone phosphate. sn-Glycerol 3-phosphate + NADP+ <=> Glycerone phosphate + NADPH + H+ (R00844, EC 1.1.1.94). Catalysed by glycerol-3-phosphate dehydrogenase (NAD(P)+): BOQ54_02065.
sn-Glycerol 3-phosphate <=> Glycerone phosphate. sn-Glycerol 3-phosphate + FAD <=> Glycerone phosphate + FADH2 (R00848, EC 1.1.5.3). Catalysed by glycerol-3-phosphate dehydrogenase: BOQ54_01295.
sn-Glycerol 3-phosphate <=> 1-Acyl-sn-glycerol 3-phosphate. Acyl phosphate + sn-Glycerol 3-phosphate <=> 1-Acyl-sn-glycerol 3-phosphate + Orthophosphate (R12241, EC 2.3.1.275). Catalysed by acyl phosphate:glycerol-3-phosphate acyltransferase: BOQ54_10610.
D-Ribulose 5-phosphate <=> D-Xylulose 5-phosphate (R01529, EC 5.1.3.1). Catalysed by ribulose-phosphate 3-epimerase: BOQ54_11970.
2-Polyprenyl-6-methoxyphenol <=> 2-Polyprenyl-6-methoxy-1,4-benzoquinone. 2-Polyprenyl-6-methoxyphenol + Oxygen <=> 2-Polyprenyl-6-methoxy-1,4-benzoquinone + H2O (R08773, EC 1.14.13.-). Catalysed by 2-octaprenyl-6-methoxyphenol hydroxylase: BOQ54_01610, BOQ54_08940.
2-Polyprenyl-6-methoxy-1,4-benzoquinone <=> 2-Polyprenyl-3-methyl-6-methoxy-1,4-benzoquinone. 2-Polyprenyl-6-methoxy-1,4-benzoquinone + S-Adenosyl-L-methionine <=> 2-Polyprenyl-3-methyl-6-methoxy-1,4-benzoquinone + S-Adenosyl-L-homocysteine (R08774). Catalysed by demethylmenaquinone methyltransferase / 2-methoxy-6-polyprenyl-1,4-benzoquinol methylase: BOQ54_00520.
D-Fructose 1,6-bisphosphate <=> Glycerone phosphate + D-Glyceraldehyde 3-phosphate (R01068, EC 4.1.2.13). Catalysed by fructose-bisphosphate aldolase, class II: BOQ54_13850.
D-Glyceraldehyde 3-phosphate <=> Glycerone phosphate (R01015, EC 5.3.1.1). Catalysed by triosephosphate isomerase (TIM): BOQ54_09325.
D-Glyceraldehyde 3-phosphate <=> 3-Phospho-D-glyceroyl phosphate. D-Glyceraldehyde 3-phosphate + Orthophosphate + NAD+ <=> 3-Phospho-D-glyceroyl phosphate + NADH + H+ (R01061, EC 1.2.1.12). Catalysed by glyceraldehyde 3-phosphate dehydrogenase (phosphorylating): BOQ54_13835.
D-Glyceraldehyde 3-phosphate + D-Fructose 6-phosphate <=> D-Erythrose 4-phosphate + D-Xylulose 5-phosphate. D-Fructose 6-phosphate + D-Glyceraldehyde 3-phosphate <=> D-Erythrose 4-phosphate + D-Xylulose 5-phosphate (R01067, EC 2.2.1.1). Catalysed by transketolase: BOQ54_13830.
D-Glyceraldehyde 3-phosphate + Sedoheptulose 7-phosphate <=> D-Xylulose 5-phosphate + D-Ribose 5-phosphate. Sedoheptulose 7-phosphate + D-Glyceraldehyde 3-phosphate <=> D-Ribose 5-phosphate + D-Xylulose 5-phosphate (R01641, EC 2.2.1.1). Catalysed by transketolase: BOQ54_13830.
D-Ribose 5-phosphate <=> 5-Phospho-alpha-D-ribose 1-diphosphate. ATP + D-Ribose 5-phosphate <=> AMP + 5-Phospho-alpha-D-ribose 1-diphosphate (R01049, EC 2.7.6.1). Catalysed by ribose-phosphate pyrophosphokinase: BOQ54_09170, BOQ54_13735.
D-Ribose 5-phosphate <=> D-Ribulose 5-phosphate (R01056, EC 5.3.1.6). Catalysed by ribose 5-phosphate isomerase A: BOQ54_07015.
D-Glyceraldehyde 3-phosphate + Sedoheptulose 7-phosphate <=> D-Erythrose 4-phosphate + D-Fructose 6-phosphate. Sedoheptulose 7-phosphate + D-Glyceraldehyde 3-phosphate <=> D-Erythrose 4-phosphate + D-Fructose 6-phosphate (R08575, EC 2.2.1.2). Catalysed by transaldolase: BOQ54_01200.
D-Fructose 6-phosphate <=> D-Fructose 1,6-bisphosphate. D-Fructose 1,6-bisphosphate + H2O <=> D-Fructose 6-phosphate + Orthophosphate (R00762, EC 3.1.3.11). Catalysed by fructose-1,6-bisphosphatase II / sedoheptulose-1,7-bisphosphatase: BOQ54_11190.
D-Mannose 1-phosphate <=> NDP-D-mannose (R11429). Catalysed by NDP-mannose synthase: BOQ54_17245.
2-Oxoadipate <=> Glutaryl-CoA. 2-Oxoadipate + CoA + NAD+ <=> Glutaryl-CoA + CO2 + NADH + H+ (R01933, EC 1.2.1.-). Catalysed by dihydrolipoyl dehydrogenase: BOQ54_01935, BOQ54_09400, BOQ54_12935; 2-oxoglutarate dehydrogenase E2 component (dihydrolipoamide succinyltransferase): BOQ54_01940.
Glutaryl-CoA <=> Crotonoyl-CoA. Glutaryl-CoA + Electron-transferring flavoprotein <=> Crotonoyl-CoA + Reduced electron-transferring flavoprotein + CO2 (R02488, EC 1.3.8.6). Catalysed by glutaryl-CoA dehydrogenase: BOQ54_01215.
Indole <=> L-Tryptophan. L-Serine + Indole <=> L-Tryptophan + H2O (R00674, EC 4.2.1.20). Catalysed by tryptophan synthase alpha chain: BOQ54_01000; tryptophan synthase beta chain: BOQ54_00995.
L-Arginine <=> Urea + L-Ornithine. L-Arginine + H2O <=> L-Ornithine + Urea (R00551, EC 3.5.3.1). Catalysed by arginase: BOQ54_05275.
Agmatine <=> Putrescine. Agmatine + H2O <=> Putrescine + Urea (R01157, EC 3.5.3.11). Catalysed by agmatinase: BOQ54_11230.
Propanoyl-CoA <=> (S)-Methylmalonyl-CoA. ATP + Propanoyl-CoA + HCO3- <=> ADP + Orthophosphate + (S)-Methylmalonyl-CoA (R01859, EC 6.4.1.3). Catalysed by propionyl-CoA carboxylase alpha subunit: BOQ54_11255; propionyl-CoA carboxylase beta subunit: BOQ54_11285.
Prephenate <=> 3-(4-Hydroxyphenyl)pyruvate. Prephenate + NAD+ <=> 3-(4-Hydroxyphenyl)pyruvate + CO2 + NADH + H+ (R01728, EC 1.3.1.12). Catalysed by cyclohexadieny/prephenate dehydrogenase: BOQ54_02835.
Isocitrate <=> Oxalosuccinate. Isocitrate + NADP+ <=> Oxalosuccinate + NADPH + H+ (R01899, EC 1.1.1.42). Catalysed by isocitrate dehydrogenase: BOQ54_12000.
Oxalosuccinate <=> 2-Oxoglutarate. Oxalosuccinate <=> 2-Oxoglutarate + CO2 (R00268, EC 1.1.1.42). Catalysed by isocitrate dehydrogenase: BOQ54_12000.
(S)-Malate <=> Fumarate. (S)-Malate <=> Fumarate + H2O (R01082, EC 4.2.1.2). Catalysed by fumarate hydratase, class I: BOQ54_14375; fumarate hydratase, class II: BOQ54_12530.
D-Glucose 1-phosphate <=> alpha-D-Glucose 6-phosphate (R00959, EC 5.4.2.2). Catalysed by phosphomannomutase / phosphoglucomutase: BOQ54_16165.
alpha-D-Glucose 6-phosphate <=> beta-D-Glucose 6-phosphate (R02739, EC 5.3.1.9). Catalysed by glucose-6-phosphate isomerase: BOQ54_05375.
beta-D-Glucose 6-phosphate <=> D-Glucono-1,5-lactone 6-phosphate. beta-D-Glucose 6-phosphate + NADP+ <=> D-Glucono-1,5-lactone 6-phosphate + NADPH + H+ (R02736, EC 1.1.1.363, 1.1.1.49). Catalysed by glucose-6-phosphate 1-dehydrogenase: BOQ54_09835.
beta-D-Glucose 6-phosphate <=> D-Glucono-1,5-lactone 6-phosphate. beta-D-Glucose 6-phosphate + NAD+ <=> D-Glucono-1,5-lactone 6-phosphate + NADH + H+ (R10907, EC 1.1.1.363). Catalysed by glucose-6-phosphate 1-dehydrogenase: BOQ54_09835.
alpha-D-Glucose 6-phosphate <=> beta-D-Fructose 6-phosphate (R02740, EC 5.3.1.9). Catalysed by glucose-6-phosphate isomerase: BOQ54_05375.
alpha-D-Glucose 6-phosphate <=> D-Fructose 6-phosphate (R13199, EC 5.3.1.9). Catalysed by glucose-6-phosphate isomerase: BOQ54_05375.
D-Glucose 1-phosphate <=> D-Glucose 6-phosphate (R08639, EC 5.4.2.2). Catalysed by phosphomannomutase / phosphoglucomutase: BOQ54_16165.
D-Glucose 6-phosphate <=> D-Glucose. ATP + D-Glucose <=> ADP + D-Glucose 6-phosphate (R00299, EC 2.7.1.2). Catalysed by glucokinase: BOQ54_14370.
D-Glucono-1,5-lactone <=> D-Gluconic acid. D-Glucono-1,5-lactone + H2O <=> D-Gluconic acid (R01519, EC 3.1.1.17). Catalysed by gluconolactonase: BOQ54_10020.
D-Glucose 6-phosphate <=> D-Fructose 6-phosphate (R00771, EC 5.3.1.9). Catalysed by glucose-6-phosphate isomerase: BOQ54_05375.
1D-myo-Inositol 3-phosphate <=> myo-Inositol. 1D-myo-Inositol 3-phosphate + H2O <=> myo-Inositol + Orthophosphate (R01187, EC 3.1.3.25). Catalysed by myo-inositol-1(or 4)-monophosphatase: BOQ54_03710, BOQ54_05555, BOQ54_13865.
myo-Inositol <=> 2,4,6/3,5-Pentahydroxycyclohexanone. myo-Inositol + NAD+ <=> 2,4,6/3,5-Pentahydroxycyclohexanone + NADH + H+ (R01183, EC 1.1.1.18). Catalysed by myo-inositol 2-dehydrogenase / D-chiro-inositol 1-dehydrogenase: BOQ54_03500, BOQ54_06370.
L-Homoserine <=> O-Succinyl-L-homoserine. Succinyl-CoA + L-Homoserine <=> CoA + O-Succinyl-L-homoserine (R01777, EC 2.3.1.46). Catalysed by homoserine O-acetyltransferase/O-succinyltransferase: BOQ54_02850.
O-Succinyl-L-homoserine <=> Succinate + L-Cystathionine. O-Succinyl-L-homoserine + L-Cysteine <=> L-Cystathionine + Succinate (R03260, EC 2.5.1.48). Catalysed by cystathionine gamma-synthase: BOQ54_02785.
Succinate <=> Succinyl-CoA. ATP + Succinate + CoA <=> ADP + Orthophosphate + Succinyl-CoA (R00405, EC 6.2.1.5). Catalysed by succinyl-CoA synthetase alpha subunit: BOQ54_01950; succinyl-CoA synthetase beta subunit: BOQ54_01955.
Succinate <=> Fumarate. Quinone + Succinate <=> Hydroquinone + Fumarate (R02164, EC 1.3.5.1). Catalysed by succinate dehydrogenase flavoprotein subunit: BOQ54_01995; succinate dehydrogenase iron-sulfur subunit: BOQ54_01990; succinate dehydrogenase cytochrome b subunit: BOQ54_02005; succinate dehydrogenase membrane anchor subunit: BOQ54_02000.
L-Threonine <=> Glycine. L-Threonine <=> Glycine + Acetaldehyde (R00751, EC 4.1.2.48). Catalysed by threonine aldolase: BOQ54_14100.
L-Threonine <=> 2-Oxobutanoate. L-Threonine <=> 2-Oxobutanoate + Ammonia (R00996, EC 4.3.1.19). Catalysed by threonine dehydratase: BOQ54_02870, BOQ54_05100, BOQ54_08060, BOQ54_14530, BOQ54_17565.
beta-Citronellol <=> (R)-(+)-Citronellal. beta-Citronellol + NAD+ <=> (R)-(+)-Citronellal + NADH + H+ (R10125, EC 1.1.1.-). Catalysed by citronellol/citronellal dehydrogenase: BOQ54_06025.
Fe-coproporphyrin III <=> Coproporphyrin III. Fe-coproporphyrin III + 2 H+ <=> Coproporphyrin III + Fe2+ (R11329, EC 4.99.1.9). Catalysed by protoporphyrin/coproporphyrin ferrochelatase: BOQ54_14160.
Aminofructose 6-phosphate <=> Iminoerythrose 4-phosphate. Aminofructose 6-phosphate + D-Ribose 5-phosphate <=> Iminoerythrose 4-phosphate + Sedoheptulose 7-phosphate (R06590, EC 2.2.1.1). Catalysed by transketolase: BOQ54_13830.
AMP <=> ADP. ATP + AMP <=> 2 ADP (R00127, EC 2.7.4.3). Catalysed by adenylate kinase: BOQ54_11335.
IMP <=> 1-(5'-Phosphoribosyl)-5-formamido-4-imidazolecarboxamide. IMP + H2O <=> 1-(5'-Phosphoribosyl)-5-formamido-4-imidazolecarboxamide (R01127, EC 3.5.4.10). Catalysed by phosphoribosylaminoimidazolecarboxamide formyltransferase / IMP cyclohydrolase: BOQ54_02105.
IMP <=> Xanthosine 5'-phosphate. IMP + NAD+ + H2O <=> Xanthosine 5'-phosphate + NADH + H+ (R01130, EC 1.1.1.205). Catalysed by IMP dehydrogenase: BOQ54_07770.
Xanthosine 5'-phosphate <=> Xanthine. Xanthosine 5'-phosphate + Diphosphate <=> Xanthine + 5-Phospho-alpha-D-ribose 1-diphosphate (R02142, EC 2.4.2.22, 2.4.2.8). Catalysed by hypoxanthine phosphoribosyltransferase: BOQ54_02795; xanthine phosphoribosyltransferase: BOQ54_11765.
Xanthosine 5'-phosphate <=> Xanthosine. Xanthosine 5'-phosphate + H2O <=> Xanthosine + Orthophosphate (R02719, EC 3.1.3.5). Catalysed by 5'/3'-nucleotidase: BOQ54_03580, BOQ54_10360; 5'-nucleotidase / UDP-sugar diphosphatase: BOQ54_14165.
Xanthosine <=> Xanthine. Xanthosine + Orthophosphate <=> Xanthine + alpha-D-Ribose 1-phosphate (R02297, EC 2.4.2.1). Catalysed by purine-nucleoside phosphorylase: BOQ54_16465.
L-Asparagine <=> L-Aspartate. L-Asparagine + H2O <=> L-Aspartate + Ammonia (R00485, EC 3.5.1.1). Catalysed by L-asparaginase / beta-aspartyl-peptidase: BOQ54_15580.
Sulfate <=> Adenylyl sulfate. ATP + Sulfate <=> Diphosphate + Adenylyl sulfate (R00529, EC 2.7.7.4). Catalysed by bifunctional enzyme CysN/CysC: BOQ54_15720, BOQ54_18705; sulfate adenylyltransferase subunit 2: BOQ54_15725, BOQ54_18710.
L-Asparagine <=> L-Aspartate. ATP + L-Aspartate + L-Glutamine + H2O <=> AMP + Diphosphate + L-Asparagine + L-Glutamate (R00578, EC 6.3.5.4). Catalysed by asparagine synthase (glutamine-hydrolysing): BOQ54_12840.
N-Acetylornithine <=> L-Ornithine. N-Acetylornithine + H2O <=> Acetate + L-Ornithine (R00669, EC 3.5.1.16). Catalysed by acetylornithine deacetylase: BOQ54_02420, BOQ54_08540.
Ethanol <=> Acetaldehyde. Ethanol + NAD+ <=> Acetaldehyde + NADH + H+ (R00754, EC 1.1.1.1). Catalysed by S-(hydroxymethyl)glutathione dehydrogenase / alcohol dehydrogenase: BOQ54_19045; alcohol dehydrogenase, propanol-preferring: BOQ54_08710.
5-Phosphoribosylamine <=> 5-Phospho-alpha-D-ribose 1-diphosphate. 5-Phosphoribosylamine + Diphosphate + L-Glutamate <=> L-Glutamine + 5-Phospho-alpha-D-ribose 1-diphosphate + H2O (R01072, EC 2.4.2.14). Catalysed by amidophosphoribosyltransferase: BOQ54_07935.
L-Leucine <=> 4-Methyl-2-oxopentanoate. L-Leucine + H2O + NAD+ <=> 4-Methyl-2-oxopentanoate + Ammonia + NADH + H+ (R01088, EC 1.4.1.9). Catalysed by leucine dehydrogenase: BOQ54_13375.
L-Leucine <=> 4-Methyl-2-oxopentanoate. L-Leucine + 2-Oxoglutarate <=> 4-Methyl-2-oxopentanoate + L-Glutamate (R01090, EC 2.6.1.42). Catalysed by branched-chain amino acid aminotransferase: BOQ54_08650, BOQ54_13700.
Butanoyl-CoA <=> Crotonoyl-CoA. Butanoyl-CoA + FAD <=> FADH2 + Crotonoyl-CoA (R01175, EC 1.3.8.7). Catalysed by acyl-CoA dehydrogenase: BOQ54_19140.
alpha-D-Glucose <=> beta-D-Glucose (R01602, EC 5.1.3.3). Catalysed by aldose 1-epimerase: BOQ54_06705.
beta-D-Glucose <=> beta-D-Glucose 6-phosphate. ATP + beta-D-Glucose <=> ADP + beta-D-Glucose 6-phosphate (R01600, EC 2.7.1.2). Catalysed by glucokinase: BOQ54_14370.
Apo-[acyl-carrier protein] <=> Acyl-carrier protein. CoA + Apo-[acyl-carrier protein] <=> Adenosine 3',5'-bisphosphate + Acyl-carrier protein (R01625, EC 2.7.8.7). Catalysed by holo-[acyl-carrier protein] synthase: BOQ54_07995.
alpha-D-Glucose <=> alpha-D-Glucose 6-phosphate. ATP + alpha-D-Glucose <=> ADP + alpha-D-Glucose 6-phosphate (R01786, EC 2.7.1.2). Catalysed by glucokinase: BOQ54_14370.
(S)-3-Hydroxybutanoyl-CoA <=> Acetoacetyl-CoA. (S)-3-Hydroxybutanoyl-CoA + NAD+ <=> Acetoacetyl-CoA + NADH + H+ (R01975, EC 1.1.1.35). Catalysed by 3-hydroxyacyl-CoA dehydrogenase / enoyl-CoA hydratase / 3-hydroxybutyryl-CoA epimerase: BOQ54_15840.
N-Acetylornithine <=> N-Acetyl-L-glutamate 5-semialdehyde. N-Acetylornithine + 2-Oxoglutarate <=> N-Acetyl-L-glutamate 5-semialdehyde + L-Glutamate (R02283, EC 2.6.1.11). Catalysed by acetylornithine/N-succinyldiaminopimelate aminotransferase: BOQ54_02405.
Bilirubin beta-diglucuronide <=> D-Urobilinogen. Bilirubin beta-diglucuronide + 2 H2O + 3 Reduced acceptor <=> D-Urobilinogen + 2 D-Glucuronate + 3 Acceptor (R04979, EC 3.2.1.31). Catalysed by beta-glucuronidase: BOQ54_18380.
(S)-3-Hydroxybutanoyl-CoA <=> Crotonoyl-CoA. (S)-3-Hydroxybutanoyl-CoA <=> Crotonoyl-CoA + H2O (R03026, EC 4.2.1.17). Catalysed by enoyl-CoA hydratase: BOQ54_16800; 3-hydroxyacyl-CoA dehydrogenase / enoyl-CoA hydratase / 3-hydroxybutyryl-CoA epimerase: BOQ54_15840.
(S)-2-Methylbutanoyl-CoA <=> 2-Methylbut-2-enoyl-CoA. (S)-2-Methylbutanoyl-CoA + Acceptor <=> 2-Methylbut-2-enoyl-CoA + Reduced acceptor (R03172, EC 1.3.8.7). Catalysed by acyl-CoA dehydrogenase: BOQ54_19140.
Links (S)-2-Methylbutanoyl-CoA and CoA. (S)-2-Methylbutanoyl-CoA + Enzyme N6-(dihydrolipoyl)lysine <=> CoA + [Dihydrolipoyllysine-residue (2-methylpropanoyl)transferase] S-(2-methylbutanoyl)dihydrolipoyllysine (R03174, EC 2.3.1.168). Catalysed by 2-oxoisovalerate dehydrogenase E2 component (dihydrolipoyl transacylase): BOQ54_12930.
5-Phosphoribosylamine <=> 5'-Phosphoribosylglycinamide. ATP + 5-Phosphoribosylamine + Glycine <=> ADP + Orthophosphate + 5'-Phosphoribosylglycinamide (R04144, EC 6.3.4.13). Catalysed by phosphoribosylamine---glycine ligase: BOQ54_05515.
5'-Phosphoribosylglycinamide <=> 5'-Phosphoribosyl-N-formylglycinamide. 10-Formyltetrahydrofolate + 5'-Phosphoribosylglycinamide <=> Tetrahydrofolate + 5'-Phosphoribosyl-N-formylglycinamide (R04325, EC 2.1.2.2). Catalysed by phosphoribosylglycinamide formyltransferase 1: BOQ54_10515.
5'-Phosphoribosyl-N-formylglycinamide <=> 2-(Formamido)-N1-(5'-phosphoribosyl)acetamidine. ATP + 5'-Phosphoribosyl-N-formylglycinamide + L-Glutamine + H2O <=> ADP + Orthophosphate + 2-(Formamido)-N1-(5'-phosphoribosyl)acetamidine + L-Glutamate (R04463, EC 6.3.5.3). Catalysed by phosphoribosylformylglycinamidine synthase subunit PurS: BOQ54_04380; phosphoribosylformylglycinamidine synthase subunit PurQ / glutaminase: BOQ54_04375; phosphoribosylformylglycinamidine synthase subunit PurL: BOQ54_04365.
2-(Formamido)-N1-(5'-phosphoribosyl)acetamidine <=> Aminoimidazole ribotide. ATP + 2-(Formamido)-N1-(5'-phosphoribosyl)acetamidine <=> ADP + Orthophosphate + Aminoimidazole ribotide (R04208, EC 6.3.3.1). Catalysed by phosphoribosylformylglycinamidine cyclo-ligase: BOQ54_10510.
Aminoimidazole ribotide <=> 5-Carboxyamino-1-(5-phospho-D-ribosyl)imidazole. ATP + Aminoimidazole ribotide + HCO3- <=> ADP + Orthophosphate + 5-Carboxyamino-1-(5-phospho-D-ribosyl)imidazole (R07404, EC 6.3.4.18). Catalysed by 5-(carboxyamino)imidazole ribonucleotide synthase: BOQ54_13960.
5-Carboxyamino-1-(5-phospho-D-ribosyl)imidazole <=> 1-(5-Phospho-D-ribosyl)-5-amino-4-imidazolecarboxylate (R07405, EC 5.4.99.18). Catalysed by 5-(carboxyamino)imidazole ribonucleotide mutase: BOQ54_13955.
1-(5-Phospho-D-ribosyl)-5-amino-4-imidazolecarboxylate <=> 1-(5'-Phosphoribosyl)-5-amino-4-(N-succinocarboxamide)-imidazole. ATP + 1-(5-Phospho-D-ribosyl)-5-amino-4-imidazolecarboxylate + L-Aspartate <=> ADP + Orthophosphate + 1-(5'-Phosphoribosyl)-5-amino-4-(N-succinocarboxamide)-imidazole (R04591, EC 6.3.2.6). Catalysed by phosphoribosylaminoimidazole-succinocarboxamide synthase: BOQ54_04385.
1-(5'-Phosphoribosyl)-5-amino-4-(N-succinocarboxamide)-imidazole <=> 1-(5'-Phosphoribosyl)-5-amino-4-imidazolecarboxamide. 1-(5'-Phosphoribosyl)-5-amino-4-(N-succinocarboxamide)-imidazole <=> Fumarate + 1-(5'-Phosphoribosyl)-5-amino-4-imidazolecarboxamide (R04559, EC 4.3.2.2). Catalysed by adenylosuccinate lyase: BOQ54_11975.
1-(5'-Phosphoribosyl)-5-amino-4-imidazolecarboxamide <=> 1-(5'-Phosphoribosyl)-5-formamido-4-imidazolecarboxamide. 10-Formyltetrahydrofolate + 1-(5'-Phosphoribosyl)-5-amino-4-imidazolecarboxamide <=> Tetrahydrofolate + 1-(5'-Phosphoribosyl)-5-formamido-4-imidazolecarboxamide (R04560, EC 2.1.2.3). Catalysed by phosphoribosylaminoimidazolecarboxamide formyltransferase / IMP cyclohydrolase: BOQ54_02105.
(2S,3S)-3-Hydroxy-2-methylbutanoyl-CoA <=> 2-Methylacetoacetyl-CoA. (2S,3S)-3-Hydroxy-2-methylbutanoyl-CoA + NAD+ <=> 2-Methylacetoacetyl-CoA + NADH + H+ (R04203, EC 1.1.1.35). Catalysed by 3-hydroxyacyl-CoA dehydrogenase / enoyl-CoA hydratase / 3-hydroxybutyryl-CoA epimerase: BOQ54_15840.
(2S,3S)-3-Hydroxy-2-methylbutanoyl-CoA <=> 2-Methylbut-2-enoyl-CoA. (2S,3S)-3-Hydroxy-2-methylbutanoyl-CoA <=> 2-Methylbut-2-enoyl-CoA + H2O (R04204, EC 4.2.1.17). Catalysed by enoyl-CoA hydratase: BOQ54_16800; 3-hydroxyacyl-CoA dehydrogenase / enoyl-CoA hydratase / 3-hydroxybutyryl-CoA epimerase: BOQ54_15840.
2-Octaprenyl-6-methoxy-1,4-benzoquinone <=> 2-Octaprenyl-3-methyl-6-methoxy-1,4-benzoquinone. 2-Octaprenyl-6-methoxy-1,4-benzoquinone + S-Adenosyl-L-methionine <=> 2-Octaprenyl-3-methyl-6-methoxy-1,4-benzoquinone + S-Adenosyl-L-homocysteine (R04990). Catalysed by demethylmenaquinone methyltransferase / 2-methoxy-6-polyprenyl-1,4-benzoquinol methylase: BOQ54_00520.
2-Octaprenyl-3-methyl-5-hydroxy-6-methoxy-1,4-benzoquinone <=> Ubiquinone-8. 2-Octaprenyl-3-methyl-5-hydroxy-6-methoxy-1,4-benzoquinone + S-Adenosyl-L-methionine <=> Ubiquinone-8 + S-Adenosyl-L-homocysteine (R05614, EC 2.1.1.64). Catalysed by 2-polyprenyl-6-hydroxyphenyl methylase / 3-demethylubiquinone-9 3-methyltransferase: BOQ54_02740.
UDP-glucose <=> D-Glucose 1-phosphate. UTP + D-Glucose 1-phosphate <=> Diphosphate + UDP-glucose (R00289, EC 2.7.7.9). Catalysed by UTP--glucose-1-phosphate uridylyltransferase: BOQ54_14130.
D-Fructose <=> D-Fructose 6-phosphate. ATP + D-Fructose <=> ADP + D-Fructose 6-phosphate (R00760, EC 2.7.1.4). Catalysed by fructokinase: BOQ54_09830.
Sucrose <=> D-Fructose. Sucrose + H2O <=> D-Fructose + D-Glucose (R00801, EC 3.2.1.20). Catalysed by alpha-glucosidase: BOQ54_18360.
UDP-glucose <=> alpha,alpha'-Trehalose 6-phosphate. UDP-glucose + alpha-D-Glucose 6-phosphate <=> UDP + alpha,alpha'-Trehalose 6-phosphate (R02737, EC 2.4.1.15). Catalysed by trehalose 6-phosphate synthase: BOQ54_00175.
alpha,alpha'-Trehalose 6-phosphate <=> alpha,alpha-Trehalose. alpha,alpha'-Trehalose 6-phosphate + H2O <=> alpha,alpha-Trehalose + Orthophosphate (R02778, EC 3.1.3.12). Catalysed by trehalose 6-phosphate phosphatase: BOQ54_00185.
(S)-3-Methyl-2-oxopentanoic acid + Enzyme N6-(lipoyl)lysine <=> [Dihydrolipoyllysine-residue (2-methylpropanoyl)transferase] S-(2-methylbutanoyl)dihydrolipoyllysine + CO2 (R04225, EC 1.2.4.4). Catalysed by 2-oxoisovalerate dehydrogenase E1 component subunit alpha: BOQ54_12920; 2-oxoisovalerate dehydrogenase E1 component subunit beta: BOQ54_12925; 2-oxoisovalerate dehydrogenase E1 component: BOQ54_15435.
Prephytoene diphosphate <=> all-trans-Phytoene + Diphosphate (R07270, EC 2.5.1.32). Catalysed by 15-cis-phytoene synthase: BOQ54_10320.
Enzyme N6-(dihydrolipoyl)lysine + NAD+ <=> Enzyme N6-(lipoyl)lysine + NADH + H+ (R07618, EC 1.8.1.4). Catalysed by dihydrolipoyl dehydrogenase: BOQ54_01935, BOQ54_09400, BOQ54_12935.

Other genes on the map:
BOQ54_05945: pyruvate, phosphate dikinase [K01006; EC 2.7.9.1]
BOQ54_08155: phosphate acyltransferase [K03621; EC 2.3.1.274]
BOQ54_19200: ornithine monooxygenase [K10531; EC 1.14.13.195, 1.14.13.196]
BOQ54_17990: sterol-binding protein [K24843]

Modules complete in this genome:
Valine/isoleucine biosynthesis, pyruvate => valine / 2-oxobutanoate => isoleucine (M00019)
Cysteine biosynthesis, serine => cysteine (M00021)
Tryptophan biosynthesis, chorismate => tryptophan (M00023)
Histidine biosynthesis, PRPP => histidine (M00026)
Threonine biosynthesis, aspartate => homoserine => threonine (M00018)
Leucine biosynthesis, 2-oxoisovalerate => 2-oxoisocaproate (M00432)
dTDP-L-Rha biosynthesis, Glc-1P => dTDP-L-Rha (M00793)
